n-Phenylalkanoic acid degradation in an organism or community that the file does not name
Subsystem of Flavobacterium johnsonia johnsoniae UW101 SEED model (ModelSEED/ProjectNotebooks), a genome-scale metabolic model of an organism or community that the file does not name. It holds 8 reactions and 5 genes.

reaction | equation | compartment | EC | gene rule | PMID
rxn00947: Palmitate:CoA ligase (AMP-forming) | ATP + CoA + H+ + Palmitate => PPi + AMP + Palmitoyl-CoA | cytosol | 6.2.1.3 | (peg.3156) or (peg.4689) | -
rxn02804: myristoyl-CoA:acetylCoA C-myristoyltransferase | Acetyl-CoA + Myristoyl-CoA <=> CoA + 3-Oxopalmitoyl-CoA | cytosol | 2.3.1.16 | (peg.3299) or (peg.4716) | -
rxn03248: Hexanoyl-CoA:acetyl-CoA C-acyltransferase | Acetyl-CoA + Hexanoyl-CoA <=> CoA + 3-Oxooctanoyl-CoA | cytosol | 2.3.1.16 | (peg.3299) or (peg.4716) | -
rxn00874: Acetyl-CoA:acetyl-CoA C-acetyltransferase | Acetyl-CoA + Butyryl-CoA <=> CoA + 3-Oxohexanoyl-CoA | cytosol | 2.3.1.9 | (peg.3299) or (peg.4573) or (peg.4716) | -
rxn03243: Decanoyl-CoA:acetyl-CoA C-acyltransferase | Acetyl-CoA + Decanoyl-CoA <=> CoA + 3-Oxododecanoyl-CoA | cytosol | 2.3.1.16 | (peg.3299) or (peg.4716) | -
rxn06510: Lauroyl-CoA:acetyl-CoA C-acyltransferase | Acetyl-CoA + Lauroyl-CoA <=> CoA + 3-Oxotetradecanoyl-CoA | cytosol | 2.3.1.16 | (peg.3299) or (peg.4716) | -
rxn00178: Acetyl-CoA:acetyl-CoA C-acetyltransferase | 2 Acetyl-CoA <=> CoA + Acetoacetyl-CoA | cytosol | 2.3.1.9 | (peg.3299) or (peg.4573) or (peg.4716) | -
rxn02680: Octanoyl-CoA:acetyl-CoA C-acyltransferase | Acetyl-CoA + Octanoyl-CoA <=> CoA + 3-Oxodecanoyl-CoA | cytosol | 2.3.1.16 | (peg.3299) or (peg.4716) | -